One subsystem of 525381.4 (emmamglass/Bacterial_Pathogens_GENRE_Database), a genome-scale metabolic model of Streptococcus pneumoniae TCH8431/19A: 9 reactions and 9 genes.
The model file names no subsystems; reactions are grouped by the subsystem or pathway that their identifiers have in BiGG, VMH, KEGG or MetaCyc, so a group may be only a fragment of its pathway.
Gene identifiers with a prefix, such as cate:C2869_03890, appear to be sequence matches in KEGG and can belong to other species.

1. 2-Dehydro-3-deoxy-D-gluconate:NAD+ 5-oxidoreductase, EC 1.1.1.125, 1.1.1.127
   2-keto-3-deoxygluconate + NAD ⇌ 2,5-Diketo-3-deoxy-D-gluconate + NADH + H+  (cytosol)
   Genes: cate:C2869_03890

2. GALU, EC 2.7.7.9
   UTP + Glucose-1-phosphate ⇌ PPi + UDP-glucose  (cytosol)
   Genes: sjj:SPJ_2113

3. Ribulose Phosphate 3 Epimerase, EC 5.-.-.-, 5.1.3.1, 5.1.3.22
   L-ribulose-5-phosphate ⇌ L-Xylulose 5-phosphate  (cytosol)
   Genes: snt:SPT_2029

4. 3-dehydro-L-gulonate-6-phosphate carboxy-lyase, EC 4.1.1.85
   3-keto-L-gulonate-6-phosphate + H+ → CO2 + L-Xylulose 5-phosphate  (cytosol)
   Genes: spd:SPD_1844

5. Atp:L-Xylulose 1-Phosphotransferase, EC 2.7.1.5
   L-Lyxulose + ATP ⇌ L-Xylulose 1-phosphate + ADP + H+  (cytosol)
   Genes: snt:SPT_2180

6. D-Ribitol-5-phosphate:NADP+ 2-oxidoreductase, EC 1.1.1.137, 1.1.1.405
   Ribitol 5-phosphate + NADP ⇌ NADPH + H+ + D-Ribulose5-phosphate  (cytosol)
   Genes: spn:SP_1270

7. CTP:D-ribitol-5-phosphate cytidylyltransferase, EC 2.7.7.40
   CTP + Ribitol 5-phosphate ⇌ CDP-ribitol + PPi  (cytosol)
   Genes: sjj:SPJ_1185

8. L-ribulose-5-phosphate 4-epimerase, EC 5.1.3.4
   L-ribulose-5-phosphate ⇌ D-Xylulose5-phosphate  (cytosol)
   Genes: spd:SPD_1842

9. Poly(1,4-alpha-D-galacturonate) galacturonohydrolase, EC 3.2.1.15
   H2O → galacturonate  (cytosol)
   Genes: nso:NIASO_18680

Genes: cate:C2869_03890, sjj:SPJ_2113, snt:SPT_2029, spd:SPD_1844, snt:SPT_2180, spn:SP_1270, sjj:SPJ_1185, spd:SPD_1842, nso:NIASO_18680

Subsystem: Pentose and glucuronate interconversions